EMBL GEMs Oceanobacillus caeni HM6: Valine, leucine and isoleucine degradation
Organism: Oceanobacillus caeni HM6
7 reactions and 9 genes.
The model file names no subsystems; reactions are grouped by the subsystem or pathway that their identifiers have in BiGG, VMH, KEGG or MetaCyc, so a group may be only a fragment of its pathway.

- H2O + 2-Methylprop-2-enoyl-CoA -> (S)-3-Hydroxyisobutyryl-CoA in the cytosol. 3-hydroxyacyl-CoA dehydratase (3-hydroxyisobutyryl-CoA) (mitochondria) (EC 4.2.1.17), no gene assigned.
- H2O + Trans-2-Methylbut-2-enoyl-CoA <-> (S)-3-Hydroxy-2-methylbutyryl-CoA in the cytosol. 2 Methylprop 2 enoyl CoA  2 Methylbut 2 enoyl CoA (EC 4.2.1.17), encoded by WP_047183684.1 or WP_060669177.1.
- Nicotinamide adenine dinucleotide + (S)-3-Hydroxy-2-methylbutyryl-CoA <-> H+ + Nicotinamide adenine dinucleotide - reduced + 2-Methyl-3-acetoacetyl-CoA in the cytosol. 3 hydroxyacyl CoA dehydrogenase  2 Methylacetoacetyl CoA (EC 1.1.1.35), encoded by WP_060667548.1.
- Coenzyme A + 2-Methyl-3-acetoacetyl-CoA -> Acetyl-CoA + Propanoyl-CoA in the cytosol. 2-Methylacetyl-CoA thiolase (EC 2.3.1.9), encoded by WP_047184648.1 or WP_060669351.1.
- 4-Methyl-2-oxopentanoate + Coenzyme A + Nicotinamide adenine dinucleotide -> CO2 + Nicotinamide adenine dinucleotide - reduced + Isovaleryl-CoA in the cytosol. 2-oxoisovalerate dehydrogenase (acylating; 4-methyl-2-oxopentaoate) (EC 1.2.1.25), encoded by WP_047183876.1 and WP_060668124.1 and WP_060668125.1 and WP_060668126.1.
- 3-Methyl-2-oxobutanoate + Coenzyme A + Nicotinamide adenine dinucleotide -> CO2 + Nicotinamide adenine dinucleotide - reduced + Isobutyryl-CoA in the cytosol. 2-oxoisovalerate dehydrogenase (acylating; 3-methyl-2-oxobutanoate) (EC 1.2.1.25), encoded by WP_047183876.1 and WP_060668124.1 and WP_060668125.1 and WP_060668126.1.
- (S)-3-Methyl-2-oxopentanoate + Coenzyme A + Nicotinamide adenine dinucleotide -> CO2 + Nicotinamide adenine dinucleotide - reduced + 2-Methylbutanoyl-CoA in the cytosol. 2-oxoisovalerate dehydrogenase (acylating; 3-methyl-2-oxopentanoate) (EC 1.2.1.25), encoded by WP_047183876.1 and WP_060668124.1 and WP_060668125.1 and WP_060668126.1.

Genes: WP_047183684.1, WP_060669177.1, WP_060667548.1, WP_047184648.1, WP_060669351.1, WP_047183876.1, WP_060668124.1, WP_060668125.1, WP_060668126.1